One subsystem of Path2Models BMID000000142534, a genome-scale metabolic model of Enterobacter cloacae subsp. dissolvens SDM: 5 reactions and 2 genes.
The model assigns no subsystems; reactions are grouped by the KEGG pathway of their KEGG reaction, so a group may be only a fragment of its pathway. Arrows are two-way because the pipeline did not curate directions.

reaction | equation | compartment | EC | gene rule | PMID
R07899 | CoA + OPC4-3-ketoacyl-CoA ⇌ acetyl-CoA(4-) + jasmonoyl-CoA | intracellular | 2.3.1.16 | A3UG_16300 | -
R07895 | CoA + OPC6-3-ketoacyl-CoA ⇌ acetyl-CoA(4-) + OPC4-CoA | intracellular | 2.3.1.16 | A3UG_16300 | -
R07891 | CoA + OPC8-3-ketoacyl-CoA ⇌ acetyl-CoA(4-) + OPC6-CoA | intracellular | 2.3.1.16 | A3UG_16300 | -
R07859 | alpha-linolenate + 1-acylglycerophosphocholine ⇌ a 1,2-diacyl-sn-glycero-3-phosphocholine + H2O | intracellular | 3.1.1.4 | A3UG_22070 | -
R07860 | 2-acylglycerophosphocholine + alpha-linolenate ⇌ a 1,2-diacyl-sn-glycero-3-phosphocholine + H2O | intracellular | 3.1.1.32 | A3UG_22070 | -

Subsystem: alpha-Linolenic acid metabolism